One subsystem of P3_C8 (Mvgnu/glyclact), a genome-scale metabolic model of an organism or community that the file does not name: 13 reactions and 14 genes.
The model file names no subsystems; reactions are grouped by the subsystem or pathway that their identifiers have in BiGG, VMH, KEGG or MetaCyc, so a group may be only a fragment of its pathway.

reaction | equation | compartment | EC | gene rule | PMID
2-dehydro-3-deoxy-phosphogluconate aldolase | 2-Dehydro-3-deoxy-D-gluconate 6-phosphate => Glyceraldehyde 3-phosphate + Pyruvate | cytosol | 4.1.2.14, 4.1.2.55 | - | -
Transaldolase | Glyceraldehyde 3-phosphate + Sedoheptulose 7-phosphate <=> D-Erythrose 4-phosphate + D-Fructose 6-phosphate | cytosol | 2.2.1.2 | BCBOFKEN_01723 or BCBOFKEN_03355 | -
Sedoheptulose 1,7-bisphosphate D-glyceraldehyde-3-phosphate-lyase | Sedoheptulose 1,7-bisphosphate <=> Dihydroxyacetone phosphate + D-Erythrose 4-phosphate | cytosol | 4.1.2.13 | BCBOFKEN_03136 | -
Transketolase | D-Erythrose 4-phosphate + D-Xylulose 5-phosphate <=> D-Fructose 6-phosphate + Glyceraldehyde 3-phosphate | cytosol | 2.2.1.1 | BCBOFKEN_01725 or BCBOFKEN_05197 | -
Transketolase | Alpha-D-Ribose 5-phosphate + D-Xylulose 5-phosphate <=> Glyceraldehyde 3-phosphate + Sedoheptulose 7-phosphate | cytosol | 2.2.1.1 | BCBOFKEN_01725 or BCBOFKEN_05197 | -
Glucose 6-phosphate dehydrogenase | D-Glucose 6-phosphate + Nicotinamide adenine dinucleotide phosphate <=> 6-phospho-D-glucono-1,5-lactone + H+ + Nicotinamide adenine dinucleotide phosphate - reduced | cytosol | 1.1.1.363, 1.1.1.49 | BCBOFKEN_01726 | -
6-phosphogluconolactonase | 6-phospho-D-glucono-1,5-lactone + H2O => 6-Phospho-D-gluconate + H+ | cytosol | 3.1.1.31 | BCBOFKEN_01720 | -
Phosphogluconate dehydrogenase | 6-Phospho-D-gluconate + Nicotinamide adenine dinucleotide phosphate => CO2 + Nicotinamide adenine dinucleotide phosphate - reduced + D-Ribulose 5-phosphate | cytosol | 1.1.1.351, 1.1.1.44 | BCBOFKEN_01724 or BCBOFKEN_02273 or BCBOFKEN_05841 | -
Ribulose 5-phosphate 3-epimerase | D-Ribulose 5-phosphate <=> D-Xylulose 5-phosphate | cytosol | 5.1.3.1 | BCBOFKEN_00524 | -
Ribose-5-phosphate isomerase | Alpha-D-Ribose 5-phosphate <=> D-Ribulose 5-phosphate | cytosol | 5.3.1.6 | BCBOFKEN_02935 or BCBOFKEN_03118 | -
Glucose 6 phosphate isomerase | D-Glucose 6-phosphate <=> Beta D glucose 6 phosphate | cytosol | 5.1.3.15, 5.3.1.9 | BCBOFKEN_02371 | -
Beta-D-Glucose-6-phosphate NADP+ 1-oxoreductase | Beta D glucose 6 phosphate + Nicotinamide adenine dinucleotide phosphate => 6-phospho-D-glucono-1,5-lactone + H+ + Nicotinamide adenine dinucleotide phosphate - reduced | cytosol | 1.1.1.363, 1.1.1.49 | BCBOFKEN_01726 | -
Sedoheptulose-bisphosphatase | H2O + Sedoheptulose 1,7-bisphosphate => Phosphate + Sedoheptulose 7-phosphate | cytosol | 3.1.3.11, 3.1.3.37 | - | -

Subsystem: Pentose phosphate pathway